One subsystem of Lactobacillus parabuchneri strain FAM23166 (Tjmoutinho/Lactobacillus), a genome-scale metabolic model of Lentilactobacillus parabuchneri: 4 reactions and 4 genes.
The model file names no subsystems; reactions are grouped by the subsystem or pathway that their identifiers have in BiGG, VMH, KEGG or MetaCyc, so a group may be only a fragment of its pathway.

- H2O + NAD + Geranial <-> NADH + 2 H+ + Geranic acid in the cytosol. rxn07875 (EC 1.2.1.-, 1.2.1.86), encoded by 152331_._23_._peg_._1359.
- H2O + NAD + (R)-(+)-Citronellal <-> NADH + 2 H+ + Citronellate in the cytosol. rxn07876 (EC 1.2.1.-), encoded by 152331_._23_._peg_._1359.
- H2O + NAD + (S)-(-)-Citronellal <-> NADH + 2 H+ + Citronellate in the cytosol. rxn07885 (EC 1.2.1.-), encoded by 152331_._23_._peg_._1359.
- NAD + 3-Hydroxy-5-methylhex-4-enoyl-CoA <-> NADH + H+ + 5-Methyl-3-oxo-4-hexenoyl-CoA in the cytosol. 3-hydroxy-5-methylhex-4-enoyl-CoA:NAD+ oxidoreductase (EC 1.1.1.35), encoded by 152331_._23_._peg_._1024 or 152331_._23_._peg_._1837 or 152331_._23_._peg_._911.

Genes: 152331_._23_._peg_._1359, 152331_._23_._peg_._1024, 152331_._23_._peg_._1837, 152331_._23_._peg_._911

Subsystem: Geraniol degradation